# Phosphatidylethanolamine Biosynthesis PE(20:1(11Z)/14:1(9Z)) (SMP0015433, PW016305)

Organism: Homo sapiens
Category: Metabolic

## Description
Phosphatidylethanolamines (PE) are a class of phospholipids that incorporate a phosphoric acid headgroup into a diacylglycerol backbone. They are the second most abundant phospholipid in eukaryotic cell membranes, and contrary to phosphatidylcholine, it is concentrated with phosphatidylserine in the cell membrane's inner leaflet. In Homo sapiens, there exist two phosphatidylethanolamine biosynthesis pathways. In the visualization, all enzymes that are dark green in colour are membrane-localized. The first pathway synthesizes phosphatidylethanolamine from ethanolamine via the Kennedy pathway. First, the cytosol-localized enzyme choline/ethanolamine kinase catalyzes the conversion of choline into phosphocholine. Second, choline-phosphate cytidylyltransferase, localized to the endoplasmic reticulum membrane, catalyzes the conversion of phosphocholine to CDP-choline. Last, choline/ethanolaminephosphotransferase catalyzes phosphatidylcholine biosynthesis from CDP-choline. It requires either magnesium or manganese ions as cofactors. Phosphatidylethanolamine is also synthesized from phosphatidylserine at the mitochondrial inner membrane by phosphatidylserine decarboxylase. Phosphatidylserine, itself, is synthesized using a base-exchange reaction with phosphatidylcholine. This reaction is catalyzed by phosphatidylserine synthase which is located in the endoplasmic reticulum membrane.

## Reactions
1. PC(20:1(11Z)/14:1(9Z)) + L-Serine => Choline + PS(20:1(11Z)/14:1(9Z)); catalysed by Phosphatidylserine synthase 1 (PTDSS1); EC 2.7.8.-
2. PS(20:1(11Z)/14:1(9Z)) => PE(20:1(11Z)/14:1(9Z)) + Carbon dioxide; catalysed by Phosphatidylserine decarboxylase proenzyme (PISD)
3. Ethanolamine + Adenosine triphosphate => Adenosine diphosphate + Hydrogen Ion + O-Phosphoethanolamine; catalysed by Choline kinase alpha (CHKA); EC 2.7.1.82
4. Cytidine triphosphate + O-Phosphoethanolamine => CDP-Ethanolamine + Pyrophosphate; catalysed by Ethanolamine-phosphate cytidylyltransferase (PCYT2); EC 2.7.7.14
5. CDP-Ethanolamine + DG(20:1(11Z)/14:1(9Z)/0:0) => Cytidine monophosphate + PE(20:1(11Z)/14:1(9Z)); catalysed by Choline/ethanolaminephosphotransferase 1 (CEPT1)

## Linked pathways
Phosphatidylcholine Biosynthesis via PC(20:1(11Z)/14:1(9Z))

## Proteins
Phosphatidylserine synthase 1 (PTDSS1, P48651); Phosphatidylserine decarboxylase proenzyme (PISD, Q9UG56); Ethanolamine-phosphate cytidylyltransferase (PCYT2, Q99447); Choline/ethanolaminephosphotransferase 1 (CEPT1, Q9Y6K0); Choline kinase alpha (CHKA, P35790)

## Metabolites
Adenosine diphosphate; Adenosine triphosphate; CDP-Ethanolamine; Carbon dioxide; Choline; Cytidine monophosphate; Cytidine triphosphate; DG(20:1(11Z)/14:1(9Z)/0:0); Ethanolamine; Hydrogen Ion; L-Serine; O-Phosphoethanolamine; PC(20:1(11Z)/14:1(9Z)); PE(20:1(11Z)/14:1(9Z)); PS(20:1(11Z)/14:1(9Z)); Pyrophosphate

## References
PMID 22791820, PMID 10893425, PMID 19915674, PMID 1618328, PMID 16554811, PMID 15489334, PMID 9083101, PMID 14702039